One subsystem of Leaf61 (apachecolab/GEM-Generation-Pipeline), a genome-scale metabolic model of an organism or community that the file does not name: 22 reactions and 24 genes.

1. 4-amino-4-deoxychorismate synthase, EC 2.6.1.85
   Chorismate + L-Glutamine => 4-amino-4-deoxychorismate + L-Glutamate  (cytosol)
   Genes: WP_056147185.1 or WP_082488765.1
   Rhea 11672, 11673; KEGG R01716; MetaNetX MNXR95440

2. 4-aminobenzoate synthase, EC 4.1.3.38
   4-amino-4-deoxychorismate => 4-Aminobenzoate + H+ + Pyruvate  (cytosol)
   Genes: WP_082488765.1
   Rhea 16201, 16202; KEGG R05553; MetaNetX MNXR95436

3. Dihydropteroate synthase
   2 Amino 4 hydroxy 6 hydroxymethyl 7 8 dihydropteridine + 4-Aminobenzoate => Dihydropteroate + H_2O  (cytosol)
   Genes: WP_056138550.1
   KEGG R03066; MetaNetX MNXR140386

4. Dihydrofolate synthase, EC 6.3.2.12, 6.3.2.17
   ATP + Dihydropteroate + L-Glutamate => ADP + 7,8-Dihydrofolate + H+ + Phosphate  (cytosol)
   Genes: WP_056140347.1
   Rhea 23584, 23585; KEGG R02237; MetaNetX MNXR140043

5. Dihydrofolate reductase, EC 1.5.1.3
   7,8-Dihydrofolate + H+ + NADPH <=> NADP+ + 5,6,7,8-Tetrahydrofolate  (cytosol)
   Genes: WP_056146086.1 or WP_056148185.1
   Rhea 15009, 15010; KEGG R00939; MetaNetX MNXR190914

6. Glycine Cleavage System, EC 1.4.4.2, 1.8.1.4, 2.1.2.10
   Glycine + NAD+ + 5,6,7,8-Tetrahydrofolate => CO_2 + 5,10-Methylenetetrahydrofolate + NADH + Ammonium  (cytosol)
   Genes: (WP_056143382.1 and WP_056147728.1) or (WP_056140985.1 and WP_056147721.1 and WP_056147728.1) or (WP_056140985.1 and WP_056147721.1 and WP_056147726.1 and WP_056147728.1) or (WP_056143382.1 and WP_056147721.1 and WP_056147726.1 and WP_056147728.1)
   Rhea 27758, 27759; KEGG R01221; MetaNetX MNXR188141

7. Methylenetetrahydrofolate dehydrogenase (NADP), EC 1.5.1.5
   5,10-Methylenetetrahydrofolate + NADP+ <=> 5,10-Methenyltetrahydrofolate + NADPH  (cytosol)
   Genes: WP_056140993.1
   Rhea 22812, 22813; KEGG R01220; MetaNetX MNXR188456

8. Methenyltetrahydrofolate cyclohydrolase, EC 1.5.1.15, 3.5.4.9
   H_2O + 5,10-Methenyltetrahydrofolate <=> 10-Formyltetrahydrofolate + H+  (cytosol)
   Genes: WP_056140993.1
   Rhea 23700, 23701; KEGG R01655; MetaNetX MNXR188454

9. Formyltetrahydrofolate deformylase, EC 3.5.1.10
   10-Formyltetrahydrofolate + H_2O => Formate + H+ + 5,6,7,8-Tetrahydrofolate  (cytosol)
   Genes: WP_019922001.1
   Rhea 19833, 19834; KEGG R00944; MetaNetX MNXR191095

10. Methylenetetrahydrofolate dehydrogenase  NAD, EC 1.5.1.15
   5,10-Methylenetetrahydrofolate + NAD+ => 5,10-Methenyltetrahydrofolate + NADH  (cytosol)
   Genes: WP_056146561.1
   Rhea 22892, 22893; KEGG R01218; MetaNetX MNXR188458

11. 5,10-methylenetetrahydrofolate reductase (NADH), EC 1.5.1.20
   2 H+ + 5,10-Methylenetetrahydrofolate + NADH => 5-Methyltetrahydrofolate + NAD+  (cytosol)
   Genes: WP_056146711.1
   Rhea 19821, 19822; KEGG R07168; MetaNetX MNXR145716

12. 5 10 methylenetetrahydrofolatereductase  NADPH, EC 1.5.1.20
   2 H+ + 5,10-Methylenetetrahydrofolate + NADPH => 5-Methyltetrahydrofolate + NADP+  (cytosol)
   Genes: WP_056146711.1
   Rhea 19817, 19818; KEGG R01224; MetaNetX MNXR145718

13. Alkaline phosphatase  Dihydroneopterin, EC 3.1.3.1
   2-Amino-4-hydroxy-6-(erythro-1,2,3-trihydroxypropyl)dihydropteridine triphosphate + 3 H_2O => Dihydroneopterin + 2 H+ + 3 Phosphate  (cytosol)
   Genes: WP_082488735.1
   MetaNetX MNXR151842

14. Dihydroneopterin aldolase reversible, EC 4.1.2.25
   Dihydroneopterin <=> 6-hydroxymethyl dihydropterin + Glycolaldehyde  (cytosol)
   Genes: WP_026637822.1
   Rhea 10540, 10541; MetaNetX MNXR151400

15. 6-hydroxymethyl-dihydropterin pyrophosphokinase, EC 2.7.6.3
   6-hydroxymethyl dihydropterin + ATP => 6-hydroxymethyl-dihydropterin pyrophosphate + AMP + H+  (cytosol)
   Genes: WP_056138043.1
   Rhea 11412, 11413; KEGG R03503; MetaNetX MNXR145237

16. Dihydropteroate synthase, EC 2.5.1.15
   4-Aminobenzoate + 6-hydroxymethyl-dihydropterin pyrophosphate => Dihydropteroate + Diphosphate  (cytosol)
   Genes: WP_056138550.1
   Rhea 19949, 19950; KEGG R03067; MetaNetX MNXR151976

17. Dihydroneopterin monophosphate dephosphorylase, EC 3.6.1.-
   Dihydroneopterin monophosphate + H_2O => Dihydroneopterin + Phosphate  (cytosol)
   Genes: WP_056137792.1 or WP_056140854.1 or WP_056144945.1
   Rhea 25306, 25307; MetaNetX MNXR151449

18. Dihydroneopterin triphosphate pyrophosphatase, EC 3.6.1.67
   2-Amino-4-hydroxy-6-(erythro-1,2,3-trihydroxypropyl)dihydropteridine triphosphate + H_2O => Dihydroneopterin monophosphate + H+ + Diphosphate  (cytosol)
   Genes: WP_056137792.1 or WP_056140854.1 or WP_056144945.1 or WP_056146919.1 or WP_229204904.1
   Rhea 25302, 25303; MetaNetX MNXR192418

19. Dihydropteroate synthase, EC 2.5.1.15
   2 Amino 4 hydroxy 6 hydroxymethyl 7 8 dihydropteridine diphosphate + 4-Aminobenzoate => Dihydropteroate + Diphosphate  (cytosol)
   Genes: WP_056138550.1
   KEGG R03067; MetaNetX MNXR151976

20. Folate reductase, EC 1.5.1.3
   Folate + H+ + NADPH => 7,8-Dihydrofolate + NADP+  (cytosol)
   Genes: WP_056148185.1
   Rhea 31103, 31104; KEGG R02236; MetaNetX MNXR97400

21. 5 formethyltetrahydrofolate cyclo ligase, EC 6.3.3.2
   5-Formyltetrahydrofolate + ATP => ADP + 5,10-Methenyltetrahydrofolate + Phosphate  (cytosol)
   Genes: WP_229205160.1
   Rhea 10488, 10489; KEGG R02301; MetaNetX MNXR153621

22. 2-amino-4-hydroxy-6-hydroxymethyldihydropteridine diphosphokinase
   2 Amino 4 hydroxy 6 hydroxymethyl 7 8 dihydropteridine + ATP => 2 Amino 4 hydroxy 6 hydroxymethyl 7 8 dihydropteridine diphosphate + AMP + H+  (cytosol)
   Genes: WP_056138043.1
   KEGG R03503; MetaNetX MNXR145237

Genes: WP_082488765.1, WP_056147185.1, WP_082488735.1, WP_056146086.1, WP_056148185.1, WP_056140347.1, WP_026637822.1, WP_056138550.1, WP_056137792.1, WP_056140854.1, WP_056144945.1, WP_056146919.1, WP_229204904.1, WP_229205160.1, WP_019922001.1, WP_056143382.1, WP_056147728.1, WP_056140985.1, WP_056147721.1, WP_056147726.1, WP_056138043.1, WP_056140993.1, WP_056146561.1, WP_056146711.1

Subsystem: Folate metabolism